997879.7 (emmamglass/PATHGENN): Nitrogen metabolism
Organism: Bacteroides fragilis CL03T12C07
6 reactions and 13 genes.
The model file names no subsystems; reactions are grouped by the subsystem or pathway that their identifiers have in BiGG, VMH, KEGG or MetaCyc, so a group may be only a fragment of its pathway.
Identifiers like bfr:BF2147 are KEGG genes, often of other species, which seem to stand in for this genome's matching genes.

1. Hydroxylamine Reductase (Nadh), EC 1.7.1.10, 1.7.99.1
   Hydroxylamine + NADH + 2 H+ => H2O + NAD + NH3  (cytosol)
   Genes: bfr:BF2147 or metc:MTCT_1320

2. ethylnitronate:oxygen 2-oxidoreductase (nitrite-forming), EC 1.13.12.16
   Ethylnitronate + O2 + H+ + FMNH2 <=> H2O + FMN + Acetaldehyde + Nitrite  (cytosol)
   Genes: bao:BAMF_2926

3. ammonium-hydroxide:NADP+ oxidoreductase, EC 1.7.1.4
   Nitrite + 3 NADH + 4 H+ => NH4OH + H2O + 3 NAD  (cytosol)
   Genes: tma:TM0754 or dal:Dalk_2354

4. ammonia:ferricytochrome-c oxidoreductase, EC 1.7.2.2
   2 H2O + NH3 + 6 Cytochrome c3+ <=> 7 H+ + Nitrite + 6 Cytochrome c2+  (cytosol)
   Genes: bfs:BF9343_0352 or dak:DaAHT2_0048 or bfr:BF0419

5. ATP:carbamate phosphotransferase, EC 2.7.2.2
   Carbamate + ATP <=> ADP + Carbamoylphosphate  (cytosol)
   Genes: bfr:BF2635 or bfr:BF2636 or haxi:HAALTHF_04080n or bfr:BF4035

6. reduced ferredoxin:dinitrogen oxidoreductase (ATP-hydrolysing), EC 1.18.6.1
   N2 + 16 H2O + 16 ATP + 8 Reducedferredoxin <=> 16 ADP + 16 Phosphate + 2 NH3 + 6 H+ + 8 Oxidizedferredoxin + H2  (cytosol)
   Genes: cki:Calkr_1798